AGORA2 Cutibacterium acnes HL060PA1: Histidine metabolism
Organism: Cutibacterium acnes HL060PA1
19 reactions and 32 genes.

reaction | equation | compartment | EC | gene rule | PMID
ATP phosphoribosyltransferase | ATP + 5-Phospho-alpha-D-ribose 1-diphosphate -> Diphosphate + 1-(5-Phosphoribosyl)-ATP | cytosol | 2.4.2.17 | HMPREF9582_RS09320 or WP_002514226.1 | -
phosphoribosyl-ATP pyrophosphatase | H2O + 1-(5-Phosphoribosyl)-ATP -> H+ + Diphosphate + 1-(5-Phosphoribosyl)-AMP | cytosol | 3.6.1.31 | (WP_002521627.1 or HMPREF9582_RS01310) and (HMPREF9582_RS09325 or WP_002514227.1) | -
phosphoribosyl-AMP cyclohydrolase | H2O + 1-(5-Phosphoribosyl)-AMP -> 1-(5-Phosphoribosyl)-5-[(5-phosphoribosylamino)methylideneamino]imidazole-4-carboxamide | cytosol | 3.5.4.19 | (HMPREF9582_RS09325 or WP_002514227.1) and (WP_002521627.1 or HMPREF9582_RS01310) | -
1-(5-phosphoribosyl)-5-[(5-phosphoribosylamino)methylideneamino)imidazole-4-carboxamide isomerase | 1-(5-Phosphoribosyl)-5-[(5-phosphoribosylamino)methylideneamino]imidazole-4-carboxamide <-> 5-[(5-phospho-1-deoxyribulos-1-ylamino)methylideneamino]-1-(5-phosphoribosyl)imidazole-4-carboxamide | cytosol | 5.3.1.16 | HMPREF9582_RS01170 | -
Imidazole-glycerol-3-phosphate synthase | L-glutamine + 5-[(5-phospho-1-deoxyribulos-1-ylamino)methylideneamino]-1-(5-phosphoribosyl)imidazole-4-carboxamide -> 5-Amino-1-(5-Phospho-D-ribosyl)imidazole-4-carboxamide + D-erythro-1-(Imidazol-4-yl)glycerol 3-phosphate + L-glutamate + H+ | cytosol | 2.4.2.- | (HMPREF9582_RS00120 or WP_002513316.1) and HMPREF9582_RS01175 | -
imidazoleglycerol-phosphate dehydratase | D-erythro-1-(Imidazol-4-yl)glycerol 3-phosphate -> H2O + 3-(Imidazol-4-yl)-2-oxopropyl phosphate | cytosol | 4.2.1.19 | WP_002513559.1 or HMPREF9582_RS01180 | -
Histidinol-phosphate aminotransferase (EC 2.6.1.9) | 2-Oxoglutarate + L-Histidinol phosphate <-> L-glutamate + 3-(Imidazol-4-yl)-2-oxopropyl phosphate | cytosol | 2.6.1.9 | (HMPREF9582_RS01185 or WP_002512742.1) and (HMPREF9582_RS07780 or HMPREF9582_RS0110935) | -
histidinol-phosphatase | H2O + L-Histidinol phosphate -> L-Histidinol + phosphate | cytosol | 3.1.3.15 | HMPREF9582_RS00630 or WP_032502361.1 | -
histidinol dehydrogenase | H2O + L-Histidinol + 2 NAD+ -> 3 H+ + L-histidine + 2 NADH | cytosol | 1.1.1.23 | HMPREF9582_RS01190 or WP_002532853.1 | -
Histidase | L-histidine -> Ammonium + Urocanate | cytosol | 4.3.1.3 | HMPREF9582_RS08425 or WP_002514604.1 | -
Urocanase | H2O + Urocanate -> 4-Imidazolone-5-propanoate | cytosol | 4.2.1.49 | HMPREF9582_RS08445 or WP_002520766.1 | -
Imidazolonepropionase | 4-Imidazolone-5-propanoate + H2O -> N-Formimidoyl-L-glutamate + H+ | cytosol | 3.5.2.7 | HMPREF9582_RS08430 or WP_002514602.1 | -
formimidoylglutamase | N-Formimidoyl-L-glutamate + H2O + H+ -> Formamide + L-glutamate | cytosol | 3.5.3.8 | HMPREF9582_RS04200 | -
N-Formimino-L-glutamate iminohydrolase | N-Formimidoyl-L-glutamate + H2O + H+ <-> N-Formyl-L-glutamate + Ammonium | cytosol | 3.5.3.8 | HMPREF9582_RS08435 | -
Nforglu[c] amidohydrolase irreversible | H2O + N-Formyl-L-glutamate -> Formate + L-glutamate | cytosol | - | HMPREF9582_RS08440 | -
N-Formyl-L-aspartate amidohydrolase | H2O + N-Formyl-L-aspartate <-> L-aspartate + Formate | cytosol | - | WP_002513724.1 or HMPREF9582_RS01960 | -
L-histidinol:NAD+ oxidoreductase | L-Histidinol + NAD+ <-> H+ + L-Histidinal + NADH | cytosol | - | (WP_002532853.1 or HMPREF9582_RS01190) or (WP_002532853.1 or HMPREF9582_RS01190) | -
L-histidinal:NAD+ oxidoreductase | H2O + L-Histidinal + NAD+ -> 2 H+ + L-histidine + NADH | cytosol | - | (HMPREF9582_RS01190 or WP_002532853.1) or (WP_002532853.1 or HMPREF9582_RS01190) | -
Imidazole Acetaldeyde Dehydrogenase | H2O + imidazole-4-acetaldehyde + NAD+ -> 2 H+ + imidazol-4-ylacetate + NADH | cytosol | 1.2.1.3 | WP_032506142.1 | -

Genes: HMPREF9582_RS09320, WP_002514226.1, HMPREF9582_RS04200, HMPREF9582_RS08425, WP_002514604.1, HMPREF9582_RS01190, WP_002532853.1, HMPREF9582_RS00630, WP_032502361.1, HMPREF9582_RS01185, WP_002512742.1, HMPREF9582_RS07780, HMPREF9582_RS0110935, HMPREF9582_RS00120, WP_002513316.1, HMPREF9582_RS01175, WP_002513559.1, HMPREF9582_RS01180, WP_032506142.1, HMPREF9582_RS08430, WP_002514602.1, WP_002513724.1, HMPREF9582_RS01960, HMPREF9582_RS08435, HMPREF9582_RS08440, HMPREF9582_RS09325, WP_002514227.1, WP_002521627.1, HMPREF9582_RS01310, HMPREF9582_RS01170, HMPREF9582_RS08445, WP_002520766.1